2022527.0 (lanl/friendlyNets): Reactions with no subsystem (part 2 of 2)
Organism: Prevotella sp. 885
207 reactions and 166 genes.

106. Acetyl-CoA:maltose O-acetyltransferase, EC 2.3.1.79
   Acetyl-CoA + Maltose → Acetyl-maltose + CoA  (cytosol)
   Genes: WP_094880728.1

107. aminopeptidase, EC 3.4.13.18
   Ala-Leu + H2O → L-Leucine + L-Alanine  (cytosol)
   Genes: WP_094879354.1 or WP_094879557.1

108. 15-methyl-3-hydroxy-hexa-decanoyl-ACP hydro-lyase, EC 4.2.1.0
   15-methyl-3-hydroxy-hexa-decanoyl-ACP ⇌ H2O + 15-methyl-trans-hexa-dec-2-enoyl-ACP  (cytosol)
   Genes: WP_094880527.1

109. 15-methyl-trans-hexa-dec-2-enoyl-ACP:NAD+ oxidoreductase (A-specific), EC 1.3.1.0
   15-methyl-trans-hexa-dec-2-enoyl-ACP + NADH + H+ → 15-methyl-hexa-decanoyl-ACP + NAD  (cytosol)
   Genes: WP_094880189.1

110. FACOAL170(anteiso), EC 6.2.1.3
   fa12 + ATP + CoA → fa12coa + PPi + AMP  (cytosol)
   Genes: WP_094881388.1 or WP_094880854.1 or WP_094881386.1

111. anteisoheptadecanoyl-1-acylglycerol-3-phosphate O-acyltransferase, EC 2.3.1.51
   1-anteisoheptadecanoyl-sn-glycerol 3-phosphate + fa12coa → 1,2-dianteisoheptadecanoyl-sn-glycerol 3-phosphate + CoA + H+  (cytosol)
   Genes: WP_040596132.1

112. anteisoheptadecanoyl-phosphatidate cytidylyltransferase, EC 2.7.7.41
   CTP + 1,2-dianteisoheptadecanoyl-sn-glycerol 3-phosphate → PPi + H+ + CDP-1,2-dianteisoheptadecanoylglycerol  (cytosol)
   Genes: WP_094881560.1

113. anteisoheptadecanoyl-CDPdiacylglycerol-serine O-phosphatidyltransferase, EC 2.7.8.8
   CDP-1,2-dianteisoheptadecanoylglycerol + L-Serine → Dianteisoheptadecanoylphosphatidylserine + CMP + 2 H+  (cytosol)
   Genes: WP_094880375.1

114. anteisoheptadecanoyl-phosphatidylserine decarboxylase, EC 4.1.1.65
   2 H+ + Dianteisoheptadecanoylphosphatidylserine → Dianteisoheptadecanoylphosphatidylethanolamine + CO2  (cytosol)
   Genes: WP_094880376.1

115. Protein biosynthesis
   → Protein biosynthesis  (cytosol)
   Genes: (WP_094879868.1 and WP_094881089.1 and WP_094879079.1 and WP_007898866.1 and WP_094879210.1 and WP_094881326.1 and WP_094879337.1 and WP_094879804.1 and WP_094879351.1 and WP_094879349.1 and WP_094879932.1 and WP_094881315.1 and WP_094879346.1 and WP_094879864.1 and WP_094880072.1 and WP_094879355.1 and WP_094879933.1 and WP_094881286.1 and WP_094879341.1 and WP_021993472.1 and WP_022159100.1 and WP_094879338.1 and WP_007899799.1 and WP_094879934.1 and WP_094879334.1 and WP_094880551.1 and WP_094879084.1 and WP_094879159.1 and WP_094879343.1 and WP_004351099.1 and WP_094879541.1 and WP_094880830.1 and WP_094879336.1 and WP_094879345.1 and WP_094880512.1 and WP_094879352.1 and WP_094881635.1 and WP_094879335.1 and WP_094879138.1 and WP_094879561.1 and WP_094881710.1 and WP_094879340.1 and WP_094880889.1 and WP_094879283.1 and WP_094879342.1 and WP_094879509.1 and WP_094881325.1 and WP_094879348.1 and WP_094881396.1 and WP_094879347.1 and WP_094879542.1 and WP_004350205.1 and WP_094879332.1 and WP_094880312.1 and WP_022158379.1 and WP_094879350.1 and WP_094879359.1 and WP_094879357.1 and WP_094880108.1 and WP_094881737.1 and WP_094879560.1 and WP_094879331.1 and WP_094880554.1 and WP_094879356.1 and WP_094879339.1 and WP_094879805.1 and WP_022158817.1 and WP_094879803.1 and WP_094879344.1) or WP_254923288.1 or WP_094880753.1 or WP_094881324.1 or WP_094881327.1

116. dTDP-6-deoxy-L-mannose:NADP+ 4-oxidoreductase, EC 1.1.1.133
   GDP-L-rhamnose + NADP ⇌ GDP-4-oxo-L-rhamnose + NADPH + H+  (cytosol)
   Genes: WP_094881230.1 or WP_094881467.1

117. phosphatidylglycerol phosphate phosphatase (n-C14:1), EC 3.1.3.27
   Phosphatidylglycerophosphate ditetradec-7-enoyl + H2O → Phosphatidylglycerol ditetradec-7-enoyl + Phosphate + H+  (cytosol)
   Genes: WP_094881527.1

118. isoheptadecanoyl-Phosphatidylglycerophosphate phosphohydrolase, EC 3.1.3.27
   Diisoheptadecanoylphosphatidylglycerophosphate + H2O → Diisoheptadecanoylphosphatidylglycerol + Phosphate + H+  (cytosol)
   Genes: WP_094881527.1

119. N-Acetyl-D-glucosamine(anhydrous)N-Acetylmuramyl-tripeptide amidase
   N-Acetyl-D-glucosamine(anhydrous)N-Acetylmuramyl-tripeptide + H2O ⇌ L-alanine-D-glutamate-meso-2,6-diaminoheptanedioate + N-Acetyl-D-glucosamine(anhydrous)N-Acetylmuramic acid  (cytosol)
   Genes: WP_094880019.1 or WP_094881532.1

120. anhydrous-N-Acetylmuramyl-tripeptide amidase
   1,6-anhydrous-N-Acetylmuramyl-tripeptide + H2O ⇌ 1,6-anhydrous-N-Acetylmuramate + L-alanine-D-glutamate-meso-2,6-diaminoheptanedioate  (cytosol)
   Genes: WP_094880019.1 or WP_094881532.1

121. anhydrous-N-Acetylmuramyl-tetrapeptide amidase
   1,6-anhydrous-N-Acetylmuramyl-tetrapeptide + H2O ⇌ L-alanine-D-glutamate-meso-2,6-diaminoheptanedioate-D-alanine + 1,6-anhydrous-N-Acetylmuramate  (cytosol)
   Genes: WP_094880019.1 or WP_094881532.1

122. N-Acetyl-D-glucosamine(anhydrous)N-Acetylmuramyl-tetrapeptide amidase
   N-Acetyl-D-glucosamine(anhydrous)N-Acetylmuramyl-tetrapeptide + H2O ⇌ L-alanine-D-glutamate-meso-2,6-diaminoheptanedioate-D-alanine + N-Acetyl-D-glucosamine(anhydrous)N-Acetylmuramic acid  (cytosol)
   Genes: WP_094880019.1 or WP_094881532.1

123. fatty-acid--CoA ligase (hexadecenoate), peroxisomal
   ATP + CoA + hexadecenoate → Hexadecenoyl-CoA + PPi + AMP  (cytosol)
   Genes: WP_094881388.1 or WP_094880854.1 or WP_094881386.1

124. ATP:D-fructose 6-phosphotransferase, EC 2.7.1.1, 2.7.1.4
   D-Fructose + ATP → ADP + H+ + D-fructose-6-phosphate  (cytosol)
   Genes: WP_094879609.1 or WP_094879761.1

125. D-mannose-6-phosphate aldose-ketose-isomerase, EC 5.3.1.8
   D-mannose-6-phosphate ⇌ D-fructose-6-phosphate  (cytosol)
   Genes: WP_094880382.1

126. D-glucose-6-phosphate aldose-ketose-isomerase, EC 5.3.1.9
   D-glucose-6-phosphate ⇌ D-fructose-6-phosphate  (cytosol)
   Genes: WP_094881091.1

127. 1-octadec-7-enoyl-sn-glycerol 3-phosphate O-acyltransferase (n-C18:1), EC 2.3.1.51
   Octadecenoyl-ACP + 1-octadec-11-enoyl-sn-glycerol 3-phosphate + H+ → 1,2-dioctadec-11-enoyl-sn-glycerol 3-phosphate + ACP  (cytosol)
   Genes: WP_040596132.1 or WP_094879921.1

128. CDP-diacylglycerol synthetase (n-C18:1), EC 2.7.7.41
   CTP + 1,2-dioctadec-11-enoyl-sn-glycerol 3-phosphate → CDP-1,2-dioctadec-11-enoylglycerol + PPi + H+  (cytosol)
   Genes: WP_094881560.1

129. Phosphatidylserine syntase (n-C18:1), EC 2.7.8.8
   L-Serine + CDP-1,2-dioctadec-11-enoylglycerol → phosphatidylserine dioctadec-11-enoyl + CMP + 2 H+  (cytosol)
   Genes: WP_094880375.1

130. Phosphatidylserine decarboxylase (n-C18:1), EC 4.1.1.65
   2 H+ + phosphatidylserine dioctadec-11-enoyl → phosphatidylethanolamine dioctadec-11-enoyl + CO2  (cytosol)
   Genes: WP_094880376.1

131. anteisopentadecanoyl-Phosphatidylglycerophosphate phosphohydrolase, EC 3.1.3.27
   Dianteisopentadecanoylphosphatidylglycerophosphate + H2O → Dianteisopentadecanoylphosphatidylglycerol + Phosphate + H+  (cytosol)
   Genes: WP_094881527.1

132. 3-hydroxyacyl-[acyl-carrier-protein] dehydratase (n-C18:0), EC 4.2.1.61
   R-3-Hydroxyoctadecanoyl-acyl-carrierprotein- ⇌ trans-octadec-2-enoyl-[acyl-carrier protein] + H2O  (cytosol)
   Genes: WP_094880527.1

133. enoyl-[acyl-carrier-protein] reductase (NADH) (n-C18:0), EC 1.3.1.9
   NADH + H+ + trans-octadec-2-enoyl-[acyl-carrier protein] ⇌ NAD + Octadecanoyl-ACP  (cytosol)
   Genes: WP_094880189.1

134. 1-octadecanoyl-sn-glycerol 3-phosphate O-acyltransferase (n-C18:0), EC 2.3.1.51
   Octadecanoyl-ACP + 2 H+ + 1-octadecanoyl-sn-glycerol 3-phosphate → ACP + 1,2-dioctadecanoyl-sn-glycerol 3-phosphate  (cytosol)
   Genes: WP_040596132.1

135. anteisoheptadecanoyl-Phosphatidylglycerophosphate phosphohydrolase, EC 3.1.3.27
   Dianteisoheptadecanoylphosphatidylglycerophosphate + H2O → Dianteisoheptadecanoylphosphatidylglycerol + Phosphate + H+  (cytosol)
   Genes: WP_094881527.1

136. 10-methyl-3-hydroxy-dodecanoyl-ACP hydro-lyase, EC 4.2.1.0
   10-methyl-3-hydroxy-dodecanoyl-ACP ⇌ 10-methyl-trans-dodec-2-enoyl-ACP + H2O  (cytosol)
   Genes: WP_094880527.1

137. 10-methyl-trans-dodec-2-enoyl-ACP:NAD+ oxidoreductase (A-specific), EC 1.3.1.0
   NADH + H+ + 10-methyl-trans-dodec-2-enoyl-ACP → 10-methyl-dodecanoyl-ACP + NAD  (cytosol)
   Genes: WP_094880189.1

138. phosphatidylglycerol phosphate phosphatase (n-C14:0), EC 3.1.3.27
   Phosphatidylglycerophosphate ditetradecanoyl + H2O → Phosphatidylglycerol ditetradecanoyl + Phosphate + H+  (cytosol)
   Genes: WP_094881527.1

139. 3-Oxooctodecanoyl-ACP:malonyl-[acyl-carrier-protein] C-acyltransferase (decarboxylating), EC 2.3.1.0
   hexadecanoyl-acp + Malonyl-acyl-carrierprotein- → CO2 + ACP + 3-Oxooctodecanoyl-ACP  (cytosol)
   Genes: WP_094879136.1

140. 3-Hydroxyoctodecanoyl-ACP:NADP+ oxidoreductase, EC 1.1.1.0
   3-Oxooctodecanoyl-ACP + NADPH + H+ ⇌ 3-Hydroxyoctodecanoyl-ACP + NADP  (cytosol)
   Genes: WP_094879970.1 or WP_094881115.1 or WP_094880281.1

141. trans-Octodec-2-enoyl-ACP hydro-lyase, EC 4.2.1.0
   3-Hydroxyoctodecanoyl-ACP ⇌ trans-Octodec-2-enoyl-ACP + H2O  (cytosol)
   Genes: WP_094880527.1

142. FACOAL140(ISO), EC 6.2.1.3
   fa1 + ATP + CoA → PPi + AMP + fa1coa  (cytosol)
   Genes: WP_094881388.1 or WP_094880854.1 or WP_094881386.1

143. isotetradecanoyl-1-acylglycerol-3-phosphate O-acyltransferase, EC 2.3.1.51
   fa1coa + 1-isotetradecanoyl-sn-glycerol 3-phosphate → CoA + H+ + 1,2-diisotetradecanoyl-sn-glycerol 3-phosphate  (cytosol)
   Genes: WP_040596132.1

144. isotetradecanoyl-phosphatidate cytidylyltransferase, EC 2.7.7.41
   1,2-diisotetradecanoyl-sn-glycerol 3-phosphate + CTP → PPi + H+ + CDP-1,2-diisotetradecanoylglycerol  (cytosol)
   Genes: WP_094881560.1

145. isotetradecanoyl-CDPdiacylglycerol-serine O-phosphatidyltransferase, EC 2.7.8.8
   CDP-1,2-diisotetradecanoylglycerol + L-Serine → Diisotetradecanoylphosphatidylserine + CMP + 2 H+  (cytosol)
   Genes: WP_094880375.1

146. isotetradecanoyl-phosphatidylserine decarboxylase, EC 4.1.1.65
   2 H+ + Diisotetradecanoylphosphatidylserine → Diisotetradecanoylphosphatidylethanolamine + CO2  (cytosol)
   Genes: WP_094880376.1

147. phosphatidylglycerol phosphate phosphatase (n-C14:0), EC 3.1.3.27
   Phosphatidylglycerophosphate didodecanoyl + H2O → Phosphatidylglycerol didodecanoyl + Phosphate + H+  (cytosol)
   Genes: WP_094881527.1

148. isotetradecanoyl-Phosphatidylglycerophosphate phosphohydrolase, EC 3.1.3.27
   Diisotetradecanoylphosphatidylglycerophosphate + H2O → Diisotetradecanoylphosphatidylglycerol + Phosphate + H+  (cytosol)
   Genes: WP_094881527.1

149. 9-methyl-trans-dec-2-enoyl-ACP:NAD+ oxidoreductase (A-specific), EC 1.3.1.0
   9-methyl-trans-dec-2-enoyl-ACP + NADH + H+ → 9-methyl-decanoyl-ACP + NAD  (cytosol)
   Genes: WP_094880189.1

150. 4-methyl-trans-pent-2-enoyl-ACP:NAD+ oxidoreductase (A-specific), EC 1.3.1.0
   4-methyl-trans-pent-2-enoyl-ACP + NADH + H+ → 4-methyl-pentanoyl-ACP + NAD  (cytosol)
   Genes: WP_094880189.1

151. 12-methyl-trans-tridec-2-enoyl-ACP:NAD+ oxidoreductase (A-specific), EC 1.3.1.0
   12-methyl-trans-tridec-2-enoyl-ACP + NADH + H+ → 12-methyl-tridecanoyl-ACP + NAD  (cytosol)
   Genes: WP_094880189.1

152. Glycerone phosphate phosphohydrolase (alkaline optimum), EC 3.1.3.1, 3.1.3.2
   H2O + Glycerone-phosphate → Glycerone + Phosphate  (cytosol)
   Genes: WP_094880832.1 or WP_094879724.1 or WP_094880701.1

153. FACOAL170(ISO), EC 6.2.1.3
   fa11 + ATP + CoA → PPi + AMP + fa11coa  (cytosol)
   Genes: WP_094881388.1 or WP_094880854.1 or WP_094881386.1

154. isoheptadecanoyl-1-acylglycerol-3-phosphate O-acyltransferase, EC 2.3.1.51
   fa11coa + 1-isoheptadecanoyl-sn-glycerol 3-phosphate → 1,2-diisoheptadecanoyl-sn-glycerol 3-phosphate + CoA + H+  (cytosol)
   Genes: WP_040596132.1

155. isoheptadecanoyl-phosphatidate cytidylyltransferase, EC 2.7.7.41
   CTP + 1,2-diisoheptadecanoyl-sn-glycerol 3-phosphate → PPi + H+ + CDP-1,2-diisoheptadecanoylglycerol  (cytosol)
   Genes: WP_094881560.1

156. isoheptadecanoyl-CDPdiacylglycerol-serine O-phosphatidyltransferase, EC 2.7.8.8
   CDP-1,2-diisoheptadecanoylglycerol + L-Serine → Diisoheptadecanoylphosphatidylserine + CMP + 2 H+  (cytosol)
   Genes: WP_094880375.1

157. isoheptadecanoyl-phosphatidylserine decarboxylase, EC 4.1.1.65
   2 H+ + Diisoheptadecanoylphosphatidylserine → Diisoheptadecanoylphosphatidylethanolamine + CO2  (cytosol)
   Genes: WP_094880376.1

158. 4-methyl-3-hydroxy-hexanoyl-ACP hydro-lyase, EC 4.2.1.0
   4-methyl-3-hydroxy-hexanoyl-ACP ⇌ 4-methyl-trans-hex-2-enoyl-ACP + H2O  (cytosol)
   Genes: WP_094880527.1

159. 4-methyl-trans-hex-2-enoyl-ACP:NAD+ oxidoreductase (A-specific), EC 1.3.1.0
   NADH + H+ + 4-methyl-trans-hex-2-enoyl-ACP → 4-methyl-hexanoyl-ACP + NAD  (cytosol)
   Genes: WP_094880189.1

160. FACOAL150(ISO), EC 6.2.1.3
   fa3 + ATP + CoA → PPi + AMP + fa3coa  (cytosol)
   Genes: WP_094881388.1 or WP_094880854.1 or WP_094881386.1

161. isopentadecanoyl-1-acylglycerol-3-phosphate O-acyltransferase, EC 2.3.1.51
   fa3coa + 1-isopentadecanoyl-sn-glycerol 3-phosphate → 1,2-diisopentadecanoyl-sn-glycerol 3-phosphate + CoA + H+  (cytosol)
   Genes: WP_040596132.1

162. isopentadecanoyl-phosphatidate cytidylyltransferase, EC 2.7.7.41
   CTP + 1,2-diisopentadecanoyl-sn-glycerol 3-phosphate → PPi + H+ + CDP-1,2-diisopentadecanoylglycerol  (cytosol)
   Genes: WP_094881560.1

163. isopentadecanoyl-CDPdiacylglycerol-serine O-phosphatidyltransferase, EC 2.7.8.8
   CDP-1,2-diisopentadecanoylglycerol + L-Serine → CMP + 2 H+ + Diisopentadecanoylphosphatidylserine  (cytosol)
   Genes: WP_094880375.1

164. isopentadecanoyl-phosphatidylserine decarboxylase, EC 4.1.1.65
   Diisopentadecanoylphosphatidylserine + 2 H+ → Diisopentadecanoylphosphatidylethanolamine + CO2  (cytosol)
   Genes: WP_094880376.1

165. Dihydrolipoamide:NAD+ oxidoreductase, EC 1.8.1.4
   Dihydrolipoamide + NAD ⇌ Lipoamide + NADH + H+  (cytosol)
   Genes: WP_094879486.1

166. murein D,D-endopeptidase (murein4px4px4p) (periplasm)
   three disacharide linked murein units (tetrapeptide crosslinked tetrapeptide (A2pm->D-ala) & tetrapeptide corsslinked tetrapeptide (A2pm->D-ala)) (middle of chain) + H2O ⇌ three disacharide linked murein units (tetrapeptide crosslinked tetrapeptide (A2pm->D-ala), one uncrosslinked tetrapaptide) (middle of chain)  (cytosol)
   Genes: WP_094881082.1

167. glycerol-3-phosphate acyltransferase (C16:0), EC 2.3.1.15
   2 H+ + Glycerol-3-phosphate + Palmitoyl-ACP → ACP + 1-hexadecanoyl-sn-glycerol 3-phosphate  (cytosol)
   Genes: WP_094879135.1

168. 1-hexadecanoyl-sn-glycerol 3-phosphate O-acyltransferase (n-C16:0), EC 2.3.1.51
   Palmitoyl-ACP + 1-hexadecanoyl-sn-glycerol 3-phosphate + H+ → 1,2-dihexadecanoyl-sn-glycerol 3-phosphate + ACP  (cytosol)
   Genes: WP_040596132.1

169. CDP-diacylglycerol synthetase (n-C16:0), EC 2.7.7.41
   CTP + 1,2-dihexadecanoyl-sn-glycerol 3-phosphate → CDP-1,2-dihexadecanoylglycerol + PPi + H+  (cytosol)
   Genes: WP_094881560.1

170. Phosphatidylserine syntase (n-C16:0), EC 2.7.8.8
   L-Serine + CDP-1,2-dihexadecanoylglycerol → CMP + 2 H+ + phosphatidylserine dihexadecanoyl  (cytosol)
   Genes: WP_094880375.1

171. Phosphatidylserine decarboxylase (n-C16:0), EC 4.1.1.65
   phosphatidylserine dihexadecanoyl + 2 H+ → phosphatidylethanolamine dihexadecanoyl + CO2  (cytosol)
   Genes: WP_094880376.1

172. palmitoyl-1-acylglycerol-3-phosphate O-acyltransferase, EC 2.3.1.51
   Palmitoyl-CoA + 1-hexadecanoyl-sn-glycerol 3-phosphate → CoA + 1,2-dihexadecanoyl-sn-glycerol 3-phosphate  (cytosol)
   Genes: WP_040596132.1

173. 8-methyl-trans-non-2-enoyl-ACP:NAD+ oxidoreductase (A-specific), EC 1.3.1.0
   8-methyl-trans-non-2-enoyl-ACP + NADH + H+ → 8-methyl-nonanoyl-ACP + NAD  (cytosol)
   Genes: WP_094880189.1

174. 3-hydroxyacyl-[acyl-carrier-protein] dehydratase (n-C14:1), EC 4.2.1.61
   (R)-3-hydroxy-cis-myristol-7-eoyl-[acyl-carrier protein] ⇌ trans-3-cis-7-myristoleoyl-[acyl-carrier protein] + H2O  (cytosol)
   Genes: WP_094880527.1

175. phosphatidylglycerol phosphate phosphatase (n-C16:0), EC 3.1.3.27
   Phosphatidylglycerophosphate dihexadecanoyl + H2O → Phosphatidylglycerol dihexadecanoyl + Phosphate + H+  (cytosol)
   Genes: WP_094881527.1

176. phosphatidylglycerol phosphate phosphatase (n-C18:1), EC 3.1.3.27
   Phosphatidylglycerophosphate dioctadec-11-enoyl + H2O → Phosphatidylglycerol dioctadec-11-enoyl + Phosphate + H+  (cytosol)
   Genes: WP_094881527.1

177. Cystathionine L-homocysteine-lyase (deaminating), EC 4.4.1.8
   Cystathionine + H2O → NH3 + Pyruvate + Homocysteine  (cytosol)
   Genes: WP_094879201.1 or WP_094879364.1

178. isopentadecanoyl-Phosphatidylglycerophosphate phosphohydrolase, EC 3.1.3.27
   Diisopentadecanoylphosphatidylglycerophosphate + H2O → Diisopentadecanoylphosphatidylglycerol + Phosphate + H+  (cytosol)
   Genes: WP_094881527.1

179. 4-amino-2-methyl-5-phosphomethylpyrimidine synthetase
   H2O + NAD + AIR ⇌ NADH + 2 Formate + 4 H+ + 4-Amino-5-phosphomethyl-2-methylpyrimidine  (cytosol)
   Genes: WP_094881499.1

180. fatty-acid--CoA ligase (octadecenoate)
   octadecenoate + ATP + CoA → Octadecenoyl-CoA + PPi + AMP  (cytosol)
   Genes: WP_094881388.1 or WP_094880854.1 or WP_094881386.1

181. Nucleoside triphosphate pyrophosphorylase (dttp), EC 3.6.1.-
   H2O + TTP → PPi + 2 H+ + dTMP  (cytosol)
   Genes: WP_094880622.1

182. 4-(phosphonooxy)threonine:NAD oxidoreductase, EC 1.1.1.262
   NAD + 4-(Phosphonooxy)-threonine → 3-Amino-2-oxopropyl phosphate + NADH + CO2  (cytosol)
   Genes: WP_094880674.1

183. rxn42230_c0, EC 2.5.1.17
   Reduced-Flavoproteins + 2 Cbi(II) + 2 ATP ⇌ Oxidized-Flavoproteins + 3 H+ + 2 Triphosphate + 2 Adenosyl cobinamide  (cytosol)
   Genes: WP_176452168.1

184. adenylate kinase (Inorganic triphosphate)
   AMP + Triphosphate ⇌ ADP + PPi  (cytosol)
   Genes: WP_094879732.1

185. rxn04132
   5-Hydroxyisourate + H2O → CO2 + H+ + (R)-Allantoin  (cytosol)

186. rxn04133
   H2O + 5-Hydroxyisourate → Allantoin + CO2 + H+  (cytosol)

187. RXN-13329
   Glyoxalate + NH3 → Iminoglycine + H2O  (cytosol)

188. rxn12008, EC 2.5.1.-
   all-trans-Heptaprenyl diphosphate + Isopentenyldiphosphate → PPi + H+ + Farnesylfarnesylgeraniol  (cytosol)

189. LPS heptose kinase I (LPS core synthesis)
   heptosyl-heptosyl-kdo2-lipidA + ATP → phospho-heptosyl-heptosyl-kdo2-lipidA + ADP + 4 H+  (cytosol)

190. heptosyltransferase III (LPS core synthesis)
   ADP-L-glycero-D-manno-heptose + phospho-heptosyl-heptosyl-kdo2-lipidA → ADP + heptosyl-phospho-heptosyl-heptosyl-kdo2-lipidA  (cytosol)

191. LPS heptose kinase II (LPS core synthesis)
   heptosyl-phospho-heptosyl-heptosyl-kdo2-lipidA + ATP → phospho-heptosyl-phospho-heptosyl-heptosyl-kdo2-lipidA + ADP + H+  (cytosol)

192. 3-deoxy-D-manno-octulosonic acid transferase III (LPS core biosynthesis)
   CMP-KDO + phospho-heptosyl-phospho-heptosyl-heptosyl-kdo2-lipidA → CMP + H+ + kdo-phospho-heptosyl-phospho-heptosyl-heptosyl-kdo2-lipidA  (cytosol)

193. rhamnosyltransferase I (LPS core biosynthesis)
   kdo-phospho-heptosyl-phospho-heptosyl-heptosyl-kdo2-lipidA + 4 H+ + dTDP-rhamnose → inner core oligosaccharide lipid A + dTDP  (cytosol)

194. glucosyltransferase I (LPS core synthesis)
   UDP-glucose + inner core oligosaccharide lipid A → UDP + 4 H+ + glucosyl-inner core oligosaccharide lipid A  (cytosol)

195. galactosyltransferase I (LPS core synthesis)
   glucosyl-inner core oligosaccharide lipid A + UDP-glucose → galactosyl-glucosyl-inner core oligosaccharide lipid A + UDP  (cytosol)

196. glucosyltransferase II (LPS core synthesis)
   UDP-glucose + galactosyl-glucosyl-inner core oligosaccharide lipid A → UDP + glucosyl-galactosyl-glucosyl-inner core oligosaccharide lipid A  (cytosol)

197. glucosyltransferase III (LPS core synthesis)
   glucosyl-galactosyl-glucosyl-inner core oligosaccharide lipid A + UDP-glucose → UDP + glucosyl-glucosyl-galactosyl-glucosyl-inner core oligosaccharide lipid A  (cytosol)

198. heptosyltransferase IV (LPS core synthesis)
   glucosyl-glucosyl-galactosyl-glucosyl-inner core oligosaccharide lipid A + ADP-L-glycero-D-manno-heptose → ADP + core oligosaccharide lipid A  (cytosol)

199. Biotin synthase
   Dethiobiotin + H2O + ATP + 2 NAD + H2S → 2 NADH + PPi + AMP + 3 H+ + BIOT  (cytosol)

200. diacylglycerol kinase (n-C18:0), EC 2.7.1.107
   1,2-Diacyl-sn-glycerol dioctadecanoyl + ATP → ADP + 1,2-dioctadecanoyl-sn-glycerol 3-phosphate  (cytosol)

201. Adenosine 3',5'-bisphosphate 3'-phosphohydrolase, EC 3.1.3.7
   H2O + Adenosine 3-5-bisphosphate → Phosphate + AMP  (cytosol)

202. riboflavin synthase alpha chain
   5-Amino-6--5-phosphoribitylaminouracil + 4--1-D-Ribitylamino-5-aminouracil → Phosphate + 2 6-7-Dimethyl-8--1-D-ribityllumazine  (cytosol)

203. CYSTATHIONASE-RXN
   H2O + (2R)-2-azaniumyl-4-{[(2R)-2-azaniumyl-2-carboxylatoethyl]sulfanyl}butanoate → L-Cysteine + L-Homoserine  (cytosol)

204. 4-amino-2-methyl-5-phosphomethylpyrimidine synthetase
   H2O + AIR → 2 Formate + 4 H+ + 4-Amino-5-phosphomethyl-2-methylpyrimidine  (cytosol)

205. RXN-7678
   NADP + Chlorophyll b → NADPH + O2 + 7(1)-Hydroxychlorophyll a  (cytosol)

206. quinone reductase, EC 1.6.5.2, 1.6.5.3
   2-Demethylmenaquinone 8 + NADH + H+ → NAD + 2-Demethylmenaquinol 8  (cytosol)
   Genes: WP_094881842.1

207. fumarate reductase, EC 1.3.99.1
   Fumarate + 2-Demethylmenaquinol 8 → Succinate + 2-Demethylmenaquinone 8  (cytosol)